MetaCyc:phytyl diphosphate biosynthesis in an organism or community that the file does not name
Subsystem of Model Exported from COBRA Toolbox (emilpaulitz/PCM), a genome-scale metabolic model of an organism or community that the file does not name. It holds 3 reactions and 4 genes.

1. tetrahydrogeranylgeranyl-diphosphate:NADP+ oxidoreductase (R08755), EC 1.3.1.-
   Nicotinamide adenine dinucleotide phosphate - reduced + H+, proton + Dihydrogeranylgeranyl diphosphate -> Nicotinamide adenine dinucleotide phosphate + Tetrahydrogeranylgeranyl diphosphate  (chloroplast)
   Genes: lcl_NC_039366.1_prot_XP_026414970.1_5504 or lcl_NC_039367.1_prot_XP_026421686.1_920 or lcl_NC_039367.1_prot_XP_026422295.1_1730 or lcl_NC_039368.1_prot_XP_026426196.1_2327
   Note: Imported from aragem model, gpr from Uniprot

2. phytyl-diphosphate:NADP+ oxidoreductase (R08756), EC 1.3.1.-
   Nicotinamide adenine dinucleotide phosphate - reduced + Tetrahydrogeranylgeranyl diphosphate -> Nicotinamide adenine dinucleotide phosphate + 2 H+, proton + [PR010401] Phytyl_diphosphate  (chloroplast)
   Genes: lcl_NC_039366.1_prot_XP_026414970.1_5504 or lcl_NC_039367.1_prot_XP_026421686.1_920 or lcl_NC_039367.1_prot_XP_026422295.1_1730 or lcl_NC_039368.1_prot_XP_026426196.1_2327
   Note: Imported from aragem model, gpr from Uniprot

3. dihydrogeranylgeranyl-diphosphate:NADP+ oxidoreductase (R08754), EC 1.3.1.-
   Nicotinamide adenine dinucleotide phosphate - reduced + 4 H+, proton + Geranylgeranyl_diphosphate -> Nicotinamide adenine dinucleotide phosphate + Dihydrogeranylgeranyl diphosphate  (chloroplast)
   Genes: lcl_NC_039366.1_prot_XP_026414970.1_5504 or lcl_NC_039367.1_prot_XP_026421686.1_920 or lcl_NC_039367.1_prot_XP_026422295.1_1730 or lcl_NC_039368.1_prot_XP_026426196.1_2327
   Note: Imported from aragem model, gpr from Uniprot